Peptide metabolism in Mus musculus
Subsystem of mCADRE_iMiceBrain (BaloniLab/iMiceBrain), a genome-scale metabolic model of Mus musculus. It holds 242 reactions.

1. Metabolism (Formation/Degradation) of AlaArgCys
   2 Water + Alanyl-Arginyl-Cysteine ⇌ L-Alanine + L-Cysteine + L-Arginine  (cytoplasm)

2. Metabolism (Formation/Degradation) of AlaArgGly
   2 Water + Alanyl-Arginyl-Glycine ⇌ L-Alanine + Glycine + L-Arginine  (cytoplasm)

3. Metabolism (Formation/Degradation) of AlaAsnLeu
   2 Water + Alanyl-Asparaginyl-Leucine ⇌ L-Asparagine + L-Alanine + L-Leucine  (cytoplasm)

4. Metabolism (Formation/Degradation) of AlaGlyLys
   2 Water + Alanyl-Glycyl-Lysine ⇌ L-Alanine + Glycine + L-Lysine  (cytoplasm)

5. Metabolism (Formation/Degradation) of AlaHisAla
   2 Water + Alanyl-Histidyl-Alanine ⇌ 2 L-Alanine + L-Histidine  (cytoplasm)

6. Metabolism (Formation/Degradation) of AlaLysThr
   2 Water + Alanyl-Lysine-Threonine ⇌ L-Alanine + L-Threonine + L-Lysine  (cytoplasm)

7. Metabolism (Formation/Degradation) of ArgAlaPhe
   2 Water + Arginyl-Alanine-Phenylalanine ⇌ L-Alanine + L-Arginine + L-Phenylalanine  (cytoplasm)

8. Metabolism (Formation/Degradation) of ArgAlaThr
   2 Water + Arginyl-Alanyl-Threonine ⇌ L-Alanine + L-Threonine + L-Arginine  (cytoplasm)

9. Metabolism (Formation/Degradation) of AspAlaArg
   2 Water + Asparaginyl-Alanyl-Arginine ⇌ L-Aspartate + L-Alanine + L-Arginine  (cytoplasm)

10. Metabolism (Formation/Degradation) of GluTrpAla
   2 Water + Glutamyl-Tryptophanyl-Alanine ⇌ L-Glutamate + L-Alanine + L-Tryptophan  (cytoplasm)

11. Metabolism (Formation/Degradation) of HisGlnAla
   2 Water + Histidyl-Glutaminyl-Alanine ⇌ L-Alanine + L-Glutamine + L-Histidine  (cytoplasm)

12. Metabolism (Formation/Degradation) of HisLysAla
   2 Water + Histidyl-Lysyl-Alanine ⇌ L-Alanine + L-Lysine + L-Histidine  (cytoplasm)

13. Metabolism (Formation/Degradation) of LeuAlaArg
   2 Water + Leucyl-Alanyl-Arginine ⇌ L-Alanine + L-Arginine + L-Leucine  (cytoplasm)

14. Metabolism (Formation/Degradation) of PheLysAla
   2 Water + Phenylalanyl-Lysyl-Alanine ⇌ L-Alanine + L-Lysine + L-Phenylalanine  (cytoplasm)

15. Metabolism (Formation/Degradation) of SerArgAla
   2 Water + Seryl-Arginyl-Alanine ⇌ L-Alanine + L-Serine + L-Arginine  (cytoplasm)

16. Metabolism (Formation/Degradation) of TrpAlaPro
   2 Water + Tryptophanyl-Alanyl-Proline ⇌ L-Alanine + L-Tryptophan + L-Proline  (cytoplasm)

17. Metabolism (Formation/Degradation) of TrpArgAla
   2 Water + Tryptophanyl-Arginyl-Alanine ⇌ L-Alanine + L-Arginine + L-Tryptophan  (cytoplasm)

18. Metabolism (Formation/Degradation) of TyrAla
   Water + Tyrosyl-Alanine ⇌ L-Alanine + L-Tyrosine  (cytoplasm)

19. Metabolism (Formation/Degradation) of TyrAlaPhe
   2 Water + Tyrosyl-Alaninyl-Phenylalanine ⇌ L-Alanine + L-Tyrosine + L-Phenylalanine  (cytoplasm)

20. Metabolism (Formation/Degradation) of ArgLeuPhe
   2 Water + Arginyl-Leucyl-Phenylalanine ⇌ L-Arginine + L-Leucine + L-Phenylalanine  (cytoplasm)

21. Metabolism (Formation/Degradation) of ArgAlaAla
   L-Arginine + D-Alanyl-D-Alanine ⇌ Water + Arginyl-Alanyl-Alanine  (cytoplasm)

22. Metabolism (Formation/Degradation) of ArgArg
   Water + Arginyl-Arginine ⇌ 2 L-Arginine  (cytoplasm)

23. Metabolism (Formation/Degradation) of ArgArgLys
   2 Water + Arginyl-Arginyl-Lysine ⇌ L-Lysine + 2 L-Arginine  (cytoplasm)

24. Metabolism (Formation/Degradation) of ArgArgMet
   2 Water + Arginyl-Arginyl-Metheonine ⇌ 2 L-Arginine + L-Methionine  (cytoplasm)

25. Metabolism (Formation/Degradation) of ArgCysGly
   2 Water + Arginyl-Cystinyl-Glycine ⇌ L-Cysteine + Glycine + L-Arginine  (cytoplasm)

26. Metabolism (Formation/Degradation) of ArgCysSer
   2 Water + Arginyl-Cystinyl-Serine ⇌ L-Cysteine + L-Serine + L-Arginine  (cytoplasm)

27. Metabolism (Formation/Degradation) of ArgGluGlu
   2 Water + Arginyl-Glutamyl-Glutamate ⇌ 2 L-Glutamate + L-Arginine  (cytoplasm)

28. Metabolism (Formation/Degradation) of ArgGluPro
   2 Water + Arginyl-Glutamyl-Proline ⇌ L-Glutamate + L-Arginine + L-Proline  (cytoplasm)

29. Metabolism (Formation/Degradation) of ArgGlyGly
   L-Arginine + Glycyl-Glycine ⇌ Water + Arginyl-Glycyl-Glycine  (cytoplasm)

30. Metabolism (Formation/Degradation) of ArgHisThr
   2 Water + Arginyl-Histidyl-Threonine ⇌ L-Threonine + L-Arginine + L-Histidine  (cytoplasm)

31. Metabolism (Formation/Degradation) of ArgLysAsp
   2 Water + Arginyl-Lysyl-Aspartate ⇌ L-Aspartate + L-Lysine + L-Arginine  (cytoplasm)

32. Metabolism (Formation/Degradation) of ArgPheArg
   2 Water + Arginyl-Phenylalanine-Arginine ⇌ 2 L-Arginine + L-Phenylalanine  (cytoplasm)

33. Metabolism (Formation/Degradation) of ArgProMet
   2 Water + Arginyl-Prolyl-Methionine ⇌ L-Arginine + L-Methionine + L-Proline  (cytoplasm)

34. Metabolism (Formation/Degradation) of ArgProThr
   2 Water + Arginyl-Prolyl-Threonine ⇌ L-Threonine + L-Arginine + L-Proline  (cytoplasm)

35. Metabolism (Formation/Degradation) of ArgSerSer
   2 Water + Arginyl-Seryl-Serine ⇌ 2 L-Serine + L-Arginine  (cytoplasm)

36. Metabolism (Formation/Degradation) of ArgtyrVal
   2 Water + Argtyrval ⇌ L-Arginine + L-Tyrosine + L-Valine  (cytoplasm)

37. Metabolism (Formation/Degradation) of ArgValCys
   2 Water + Arginyl-Valyl-Cysteine ⇌ L-Cysteine + L-Arginine + L-Valine  (cytoplasm)

38. Metabolism (Formation/Degradation) of ArgValTrp
   2 Water + Arginyl-Valyl-Tryptophan ⇌ L-Arginine + L-Tryptophan + L-Valine  (cytoplasm)

39. Metabolism (Formation/Degradation) of AsnAsnArg
   2 Water + Asparaginyl-Asparaginyl-Arginine ⇌ 2 L-Asparagine + L-Arginine  (cytoplasm)

40. Metabolism (Formation/Degradation) of GluArgLeu
   2 Water + Glutaminyl-Arginyl-Leucine ⇌ L-Glutamate + L-Arginine + L-Leucine  (cytoplasm)

41. Metabolism (Formation/Degradation) of HisArgCys
   2 Water + Histidyl-Arginyl-Cysteine ⇌ L-Cysteine + L-Arginine + L-Histidine  (cytoplasm)

42. Metabolism (Formation/Degradation) of HisArgSer
   2 Water + Histidyl-Arginyl-Serine ⇌ L-Serine + L-Arginine + L-Histidine  (cytoplasm)

43. Metabolism (Formation/Degradation) of HisPheArg
   2 Water + Histidyl-Phenylalanyl-Arginine ⇌ L-Arginine + L-Histidine + L-Phenylalanine  (cytoplasm)

44. Metabolism (Formation/Degradation) of IleArgIle
   2 Water + Isoleucyl-Arginyl-Isoleucine ⇌ L-Arginine + 2 L-Isoleucine  (cytoplasm)

45. Metabolism (Formation/Degradation) of IleGlyArg
   2 Water + Isolecyl-Glycyl-Arginine ⇌ Glycine + L-Arginine + L-Isoleucine  (cytoplasm)

46. Metabolism (Formation/Degradation) of IleSerArg
   2 Water + Isolecyl-Seryl-Arginine ⇌ L-Serine + L-Arginine + L-Isoleucine  (cytoplasm)

47. Metabolism (Formation/Degradation) of LeuProArg
   2 Water + Leucyl-Prolyl-Arginine ⇌ L-Arginine + L-Leucine + L-Proline  (cytoplasm)

48. Metabolism (Formation/Degradation) of LeuTrpArg
   2 Water + Leucyl-Tryptophanyl-Arginine ⇌ L-Arginine + L-Leucine + L-Tryptophan  (cytoplasm)

49. Metabolism (Formation/Degradation) of LysArgLeu
   2 Water + Proton + Lysyl-Arginyl-Leucine ⇌ L-Lysine + L-Arginine + L-Leucine  (cytoplasm)

50. Metabolism (Formation/Degradation) of LysTrpArg
   2 Water + Lysyl-Tryptophanyl-Arginine ⇌ L-Lysine + L-Arginine + L-Tryptophan  (cytoplasm)

51. Metabolism (Formation/Degradation) of MetArgLeu
   2 Water + Methionyl-Arginyl-Leucine ⇌ L-Arginine + L-Methionine + L-Leucine  (cytoplasm)

52. Metabolism (Formation/Degradation) of MetGlyArg
   2 Water + Methionyl-Glycyl-Arginine ⇌ Glycine + L-Arginine + L-Methionine  (cytoplasm)

53. Metabolism (Formation/Degradation) of MetPheArg
   2 Water + Methionyl-Phenylalanyl-Arginine ⇌ L-Arginine + L-Methionine + L-Phenylalanine  (cytoplasm)

54. Metabolism (Formation/Degradation) of PheProArg
   2 Water + Phenylalanyl-Prolyl-Arginine ⇌ L-Arginine + L-Phenylalanine + L-Proline  (cytoplasm)

55. Metabolism (Formation/Degradation) of ProArgAsp
   2 Water + Prolyl-Arginyl-Aspartate ⇌ L-Aspartate + L-Arginine + L-Proline  (cytoplasm)

56. Metabolism (Formation/Degradation) of ProArgCys
   2 Water + Prolyl-Arginyl-Cysteine ⇌ L-Cysteine + L-Arginine + L-Proline  (cytoplasm)

57. Metabolism (Formation/Degradation) of ProLeuArg
   2 Water + Prolyl-Leucyl-Arginine ⇌ L-Arginine + L-Leucine + L-Proline  (cytoplasm)

58. Metabolism (Formation/Degradation) of ProProArg
   2 Water + Prolyl-Prolyl-Arginine ⇌ L-Arginine + 2 L-Proline  (cytoplasm)

59. Metabolism (Formation/Degradation) of SerArgTrp
   2 Water + Seryl-Arginyl-Tryptophan ⇌ L-Serine + L-Arginine + L-Tryptophan  (cytoplasm)

60. Metabolism (Formation/Degradation) of SerCysArg
   2 Water + Seryl-Cysteinyl-Arginine ⇌ L-Cysteine + L-Serine + L-Arginine  (cytoplasm)

61. Metabolism (Formation/Degradation) of ThrArgtyr
   2 Water + Threonyl-Arginyl-Tyrosine ⇌ L-Threonine + L-Arginine + L-Tyrosine  (cytoplasm)

62. Metabolism (Formation/Degradation) of ThrIleArg
   2 Water + Threonyl-Isoleucyl-Arginine ⇌ L-Threonine + L-Arginine + L-Isoleucine  (cytoplasm)

63. Metabolism (Formation/Degradation) of ThrMetArg
   2 Water + Threonyl-Methionyl-Arginine ⇌ L-Threonine + L-Arginine + L-Methionine  (cytoplasm)

64. Metabolism (Formation/Degradation) of ThrPheArg
   2 Water + Threonyl-Phenylalanyl-Arginine ⇌ L-Threonine + L-Arginine + L-Phenylalanine  (cytoplasm)

65. Metabolism (Formation/Degradation) of ThrSerArg
   2 Water + Threonyl-Seryl-Arginine ⇌ L-Serine + L-Threonine + L-Arginine  (cytoplasm)

66. Metabolism (Formation/Degradation) of ThrThrArg
   2 Water + Threonyl-Threonyl-Arginine ⇌ 2 L-Threonine + L-Arginine  (cytoplasm)

67. Metabolism (Formation/Degradation) of TrpMetArg
   2 Water + Tryptophanyl-Methionyl-Arginine ⇌ L-Arginine + L-Methionine + L-Tryptophan  (cytoplasm)

68. Metabolism (Formation/Degradation) of TyrArgGlu
   2 Water + Tyrosyl-Arginyl-Glutamate ⇌ L-Glutamate + L-Arginine + L-Tyrosine  (cytoplasm)

69. Metabolism (Formation/Degradation) of TyrArgSer
   2 Water + Tyrosyl-Arginyl-Serine ⇌ L-Serine + L-Arginine + L-Tyrosine  (cytoplasm)

70. Metabolism (Formation/Degradation) of TyrAspArg
   2 Water + Tyrosyl-Aspartyl-Arginine ⇌ L-Aspartate + L-Arginine + L-Tyrosine  (cytoplasm)

71. Metabolism (Formation/Degradation) of TyrLeuArg
   2 Water + Tyrosyl-Leucyl-Arginine ⇌ L-Arginine + L-Tyrosine + L-Leucine  (cytoplasm)

72. Metabolism (Formation/Degradation) of ValArgGly
   2 Water + Valyl-Arginyl-Glycine ⇌ Glycine + L-Arginine + L-Valine  (cytoplasm)

73. Metabolism (Formation/Degradation) of ValPheArg
   2 Water + Valyl-Phenylalanyl-Arginine ⇌ L-Arginine + L-Phenylalanine + L-Valine  (cytoplasm)

74. Metabolism (Formation/Degradation) of ValSerArg
   2 Water + Valyl-Seryl-Arginine ⇌ L-Serine + L-Arginine + L-Valine  (cytoplasm)

75. Metabolism (Formation/Degradation) of CysSerMet
   2 Water + Cystyl-Seryl-Methionine ⇌ L-Cysteine + L-Serine + L-Methionine  (cytoplasm)

76. Metabolism (Formation/Degradation) of AsnCysCys
   2 Water + Asparaginyl-Cysteinyl-Cysteine ⇌ L-Asparagine + 2 L-Cysteine  (cytoplasm)

77. Metabolism (Formation/Degradation) of AsnMetPro
   2 Water + Asparaginyl-Methionyl-Proline ⇌ L-Asparagine + L-Methionine + L-Proline  (cytoplasm)

78. Metabolism (Formation/Degradation) of AsnPheAsp
   2 Water + Asparaginyl-Phenylalanyl-Aspartate ⇌ L-Aspartate + L-Asparagine + L-Phenylalanine  (cytoplasm)

79. Metabolism (Formation/Degradation) of AsnPheCys
   2 Water + Asparaginyl-Phenylalanyl-Cysteine ⇌ L-Asparagine + L-Cysteine + L-Phenylalanine  (cytoplasm)

80. Metabolism (Formation/Degradation) of AsntyrGly
   2 Water + Asparaginyl-Tyrosyl-Glycine ⇌ L-Asparagine + Glycine + L-Tyrosine  (cytoplasm)

81. Metabolism (Formation/Degradation) of AsntyrPhe
   2 Water + Asparaginyl-Tyrosyl-Phenylalanine ⇌ L-Asparagine + L-Tyrosine + L-Phenylalanine  (cytoplasm)

82. Metabolism (Formation/Degradation) of AsntyrThr
   2 Water + Asparaginyl-Tyrosyl-Threonine ⇌ L-Asparagine + L-Threonine + L-Tyrosine  (cytoplasm)

83. Metabolism (Formation/Degradation) of AspAsnGlu
   2 Water + Aspartyl-Asparaginyl-Glutamate ⇌ L-Glutamate + L-Aspartate + L-Asparagine  (cytoplasm)

84. Metabolism (Formation/Degradation) of AspValAsn
   2 Water + Aspartyl-Valyl-Asparagine ⇌ L-Aspartate + L-Asparagine + L-Valine  (cytoplasm)

85. Metabolism (Formation/Degradation) of CysAsnMet
   2 Water + Cystyl-Asparaginyl-Methionine ⇌ L-Asparagine + L-Cysteine + L-Methionine  (cytoplasm)

86. Metabolism (Formation/Degradation) of CystyrAsn
   2 Water + Cystyl-Tyrosyl-Asparagine ⇌ L-Asparagine + L-Cysteine + L-Tyrosine  (cytoplasm)

87. Metabolism (Formation/Degradation) of GlnAsnGln
   2 Water + Glutaminyl-Asparaginyl-Glutamine ⇌ L-Asparagine + 2 L-Glutamine  (cytoplasm)

88. Metabolism (Formation/Degradation) of GluAsnLeu
   2 Water + Glutaminyl-Asparaginyl-Leucine ⇌ L-Glutamate + L-Asparagine + L-Leucine  (cytoplasm)

89. Metabolism (Formation/Degradation) of GlyHisAsn
   2 Water + Glycyl-Histidyl-Asparagine ⇌ L-Asparagine + Glycine + L-Histidine  (cytoplasm)

90. Metabolism (Formation/Degradation) of IleAsnHis
   2 Water + Isoleucyl-Asparaginyl-Histidine ⇌ L-Asparagine + L-Histidine + L-Isoleucine  (cytoplasm)

91. Metabolism (Formation/Degradation) of LeuAsnAsp
   2 Water + Leucyl-Asparaginyl-Aspartate ⇌ L-Aspartate + L-Asparagine + L-Leucine  (cytoplasm)

92. Metabolism (Formation/Degradation) of MetAsntyr
   2 Water + Methionyl-Asparaginyl-Tyrosine ⇌ L-Asparagine + L-Methionine + L-Tyrosine  (cytoplasm)

93. Metabolism (Formation/Degradation) of PheAsnMet
   2 Water + Phenylalanyl-Asparaginyl-Methionine ⇌ L-Asparagine + L-Methionine + L-Phenylalanine  (cytoplasm)

94. Metabolism (Formation/Degradation) of PhePheAsn
   2 Water + Phenylalanyl-Phenylalaninyl-Asparagine ⇌ L-Asparagine + 2 L-Phenylalanine  (cytoplasm)

95. Metabolism (Formation/Degradation) of ProAsnCys
   2 Water + Prolyl-Asparaginyl-Cysteine ⇌ L-Asparagine + L-Cysteine + L-Proline  (cytoplasm)

96. Metabolism (Formation/Degradation) of ThrAsntyr
   2 Water + Threonyl-Asparaginyl-Tyrosine ⇌ L-Asparagine + L-Threonine + L-Tyrosine  (cytoplasm)

97. Metabolism (Formation/Degradation) of ValHisAsn
   2 Water + Valyl-Histidyl-Asparagine ⇌ L-Asparagine + L-Histidine + L-Valine  (cytoplasm)

98. Metabolism (Formation/Degradation) of AspHisCys
   2 Water + Aspartyl-Histidyl-Cysteine ⇌ L-Aspartate + L-Cysteine + L-Histidine  (cytoplasm)

99. Metabolism (Formation/Degradation) of AspGlu
   Water + Aspartyl-Glutamate ⇌ L-Glutamate + L-Aspartate  (cytoplasm)

100. Metabolism (Formation/Degradation) of AspGluPro
   2 Water + Aspartyl-Glutamyl-Proline ⇌ L-Glutamate + L-Aspartate + L-Proline  (cytoplasm)

101. Metabolism (Formation/Degradation) of AspGluTrp
   2 Water + Aspartyl-Glutamyl-Tryptophan ⇌ L-Glutamate + L-Aspartate + L-Tryptophan  (cytoplasm)

102. Metabolism (Formation/Degradation) of AspHisPro
   2 Water + Aspartyl-Histidyl-Proline ⇌ L-Aspartate + L-Histidine + L-Proline  (cytoplasm)

103. Metabolism (Formation/Degradation) of AspLysGlu
   2 Water + Aspartyl-Lysyl-Glutamate ⇌ L-Glutamate + L-Aspartate + L-Lysine  (cytoplasm)

104. Metabolism (Formation/Degradation) of AspLysHis
   2 Water + Aspartyl-Lysyl-Histidine ⇌ L-Aspartate + L-Lysine + L-Histidine  (cytoplasm)

105. Metabolism (Formation/Degradation) of AspMetAsp
   2 Water + Aspartyl-Methionyl-Aspartate ⇌ 2 L-Aspartate + L-Methionine  (cytoplasm)

106. Metabolism (Formation/Degradation) of AspProLys
   2 Water + Aspartyl-Prolyl-Lysine ⇌ L-Aspartate + L-Lysine + L-Proline  (cytoplasm)

107. Metabolism (Formation/Degradation) of CysAspPhe
   2 Water + Cystyl-Aspartyl-Phenylalanine ⇌ L-Aspartate + L-Cysteine + L-Phenylalanine  (cytoplasm)

108. Metabolism (Formation/Degradation) of HisAsp
   Water + Histidyl-Aspartate ⇌ L-Aspartate + L-Histidine  (cytoplasm)

109. Metabolism (Formation/Degradation) of IleAsp
   Water + Isolecyl-Aspartate ⇌ L-Aspartate + L-Isoleucine  (cytoplasm)

110. Metabolism (Formation/Degradation) of LeuAspLys
   2 Water + Leucyl-Aspartyl-Lysine ⇌ L-Aspartate + L-Lysine + L-Leucine  (cytoplasm)

111. Metabolism (Formation/Degradation) of PheAsp
   Water + Phenylalanyl-Aspartate ⇌ L-Aspartate + L-Phenylalanine  (cytoplasm)

112. Metabolism (Formation/Degradation) of PheLeuAsp
   2 Water + Phenylalanyl-Leucyl-Aspartate ⇌ L-Aspartate + L-Leucine + L-Phenylalanine  (cytoplasm)

113. Metabolism (Formation/Degradation) of TrpAspAsp
   2 Water + Tryptophanyl-Aspartyl-Aspartate ⇌ 2 L-Aspartate + L-Tryptophan  (cytoplasm)

114. Metabolism (Formation/Degradation) of TrpValAsp
   2 Water + Tryptophanyl-Valyl-Aspartate ⇌ L-Aspartate + L-Tryptophan + L-Valine  (cytoplasm)

115. Metabolism (Formation/Degradation) of TrpGlyAsp
   2 Water + Tryptophanyl-Glycyl-Aspartate ⇌ L-Aspartate + Glycine + L-Tryptophan  (cytoplasm)

116. Metabolism (Formation/Degradation) of GlyHisLys
   2 Water + Glycyl-Histidyl-Lysine ⇌ Glycine + L-Lysine + L-Histidine  (cytoplasm)

117. Metabolism (Formation/Degradation) of GlyLysCys
   2 Water + Glycyl-Lysyl-Cysteine ⇌ L-Cysteine + Glycine + L-Lysine  (cytoplasm)

118. Metabolism (Formation/Degradation) of CysCys
   Water + Cystyl-Cysteine ⇌ 2 L-Cysteine  (cytoplasm)

119. Metabolism (Formation/Degradation) of CysGlnMet
   2 Water + Cystyl-Glutaminyl-Methionine ⇌ L-Cysteine + L-Glutamine + L-Methionine  (cytoplasm)

120. Metabolism (Formation/Degradation) of CysGluHis
   2 Water + Cystyl-Glutamyl-Histidine ⇌ L-Glutamate + L-Cysteine + L-Histidine  (cytoplasm)

121. Metabolism (Formation/Degradation) of CysGluTrp
   2 Water + Cystyl-Glutamyl-Tryptophan ⇌ L-Glutamate + L-Cysteine + L-Tryptophan  (cytoplasm)

122. Metabolism (Formation/Degradation) of CysLeuThr
   2 Water + Cystyl-Leucyl-Threonine ⇌ L-Cysteine + L-Threonine + L-Leucine  (cytoplasm)

123. Metabolism (Formation/Degradation) of HisCysCys
   2 Water + Histidyl-Cystyl-Cysteine ⇌ 2 L-Cysteine + L-Histidine  (cytoplasm)

124. Metabolism (Formation/Degradation) of LysCysHis
   2 Water + Lysyl-Cysteinyl-Histidine ⇌ L-Cysteine + L-Lysine + L-Histidine  (cytoplasm)

125. Metabolism (Formation/Degradation) of ProCys
   Water + Prolyl-Cysteine ⇌ L-Cysteine + L-Proline  (cytoplasm)

126. Metabolism (Formation/Degradation) of TyrCysGly
   2 Water + Tyrosyl-Cysteinyl-Glycine ⇌ L-Cysteine + Glycine + L-Tyrosine  (cytoplasm)

127. Metabolism (Formation/Degradation) of TyrCysThr
   2 Water + Tyrosyl-Cysteinyl-Threonine ⇌ L-Cysteine + L-Threonine + L-Tyrosine  (cytoplasm)

128. Metabolism (Formation/Degradation) of GluThr
   Water + Glutamyl-Threonine ⇌ L-Glutamate + L-Threonine  (cytoplasm)

129. Metabolism (Formation/Degradation) of GlnProGlu
   2 Water + Glutaminyl-Prolyl-Glutamate ⇌ L-Glutamate + L-Glutamine + L-Proline  (cytoplasm)

130. Metabolism (Formation/Degradation) of GlnHisHis
   2 Water + Glutaminyl-Histidyl-Histidine ⇌ L-Glutamine + 2 L-Histidine  (cytoplasm)

131. Metabolism (Formation/Degradation) of GlnHisLys
   2 Water + Glutaminyl-Histidyl-Lysine ⇌ L-Glutamine + L-Lysine + L-Histidine  (cytoplasm)

132. Metabolism (Formation/Degradation) of GlnLysLys
   2 Water + Glutaminyl-Lysyl-Lysine ⇌ L-Glutamine + 2 L-Lysine  (cytoplasm)

133. Metabolism (Formation/Degradation) of GlnLysTrp
   2 Water + Glutaminyl-Lysyl-Tryptophan ⇌ L-Glutamine + L-Lysine + L-Tryptophan  (cytoplasm)

134. Metabolism (Formation/Degradation) of GlnTrpGlu
   2 Water + Glutaminyl-Tryptophanyl-Glutamate ⇌ L-Glutamate + L-Glutamine + L-Tryptophan  (cytoplasm)

135. Metabolism (Formation/Degradation) of GlntyrLeu
   2 Water + Glutaminyl-Tyrosyl-Leucine ⇌ L-Glutamine + L-Tyrosine + L-Leucine  (cytoplasm)

136. Metabolism (Formation/Degradation) of HisGluGln
   2 Water + Histidyl-Glutamyl-Glutamine ⇌ L-Glutamate + L-Glutamine + L-Histidine  (cytoplasm)

137. Metabolism (Formation/Degradation) of HisMetGln
   2 Water + Histidyl-Methionyl-Glutamine ⇌ L-Glutamine + L-Methionine + L-Histidine  (cytoplasm)

138. Metabolism (Formation/Degradation) of IleGlnGlu
   2 Water + Isolecyl-Glutaminyl-Glutamate ⇌ L-Glutamate + L-Glutamine + L-Isoleucine  (cytoplasm)

139. Metabolism (Formation/Degradation) of LysGlnPhe
   2 Water + Lysyl-Glutaminyl-Phenylalanine ⇌ L-Glutamine + L-Lysine + L-Phenylalanine  (cytoplasm)

140. Metabolism (Formation/Degradation) of MetGlntyr
   2 Water + Methionyl-Glutaminyl-Tyrosine ⇌ L-Glutamine + L-Methionine + L-Tyrosine  (cytoplasm)

141. Metabolism (Formation/Degradation) of PheGlnPhe
   2 Water + Phenylalanyl-Glutaminyl-Phenylalanine ⇌ L-Glutamine + 2 L-Phenylalanine  (cytoplasm)

142. Metabolism (Formation/Degradation) of PhetyrGln
   2 Water + Phenylalanyl-Tyrosinyl-Glutamine ⇌ L-Glutamine + L-Tyrosine + L-Phenylalanine  (cytoplasm)

143. Metabolism (Formation/Degradation) of ProGlnPro
   2 Water + Prolyl-Glutaminyl-Proline ⇌ L-Glutamine + 2 L-Proline  (cytoplasm)

144. Metabolism (Formation/Degradation) of ProValGln
   2 Water + Prolyl-Valyl-Glutamine ⇌ L-Glutamine + L-Proline + L-Valine  (cytoplasm)

145. Metabolism (Formation/Degradation) of ThrGlnGlu
   2 Water + Threonyl-Glutaminyl-Glutamate ⇌ L-Glutamate + L-Glutamine + L-Threonine  (cytoplasm)

146. Metabolism (Formation/Degradation) of ThrGlntyr
   2 Water + Threonyl-Glutaminyl-Tyrosine ⇌ L-Glutamine + L-Threonine + L-Tyrosine  (cytoplasm)

147. Metabolism (Formation/Degradation) of TrpGlnGln
   2 Water + Tryptophanyl-Glutaminyl-Glutamine ⇌ 2 L-Glutamine + L-Tryptophan  (cytoplasm)

148. Metabolism (Formation/Degradation) of TrptyrGln
   2 Water + Tryptophanyl-Tyrosyl-Glutamine ⇌ L-Glutamine + L-Tyrosine + L-Tryptophan  (cytoplasm)

149. Metabolism (Formation/Degradation) of HisTrpHis
   2 Water + Histidyl-Tryptophanyl-Histidine ⇌ 2 L-Histidine + L-Tryptophan  (cytoplasm)

150. Metabolism (Formation/Degradation) of GluMetHis
   2 Water + Glutamyl-Methioninyl-Histidine ⇌ L-Glutamate + L-Methionine + L-Histidine  (cytoplasm)

151. Metabolism (Formation/Degradation) of GluGlu
   Water + Glutamyl-Glutamate ⇌ 2 L-Glutamate  (cytoplasm)

152. Metabolism (Formation/Degradation) of GluIleLys
   2 Water + Glutamyl-Isoleucyl-Lysine ⇌ L-Glutamate + L-Lysine + L-Isoleucine  (cytoplasm)

153. Metabolism (Formation/Degradation) of GluLeu
   Water + Glutamyl-Leucine ⇌ L-Glutamate + L-Leucine  (cytoplasm)

154. Metabolism (Formation/Degradation) of GluMet
   Water + Glutamyl-Methionine ⇌ L-Glutamate + L-Methionine  (cytoplasm)

155. Metabolism (Formation/Degradation) of GluThrLys
   2 Water + Glutamyl-Threonyl-Lysine ⇌ L-Glutamate + L-Threonine + L-Lysine  (cytoplasm)

156. Metabolism (Formation/Degradation) of HisGlu
   Water + Histidyl-Glutamate ⇌ L-Glutamate + L-Histidine  (cytoplasm)

157. Metabolism (Formation/Degradation) of HisLysGlu
   2 Water + Histidyl-Lysyl-Glutamate ⇌ L-Glutamate + L-Lysine + L-Histidine  (cytoplasm)

158. Metabolism (Formation/Degradation) of LysGluGlu
   2 Water + Lysyl-Glutamyl-Glutamate ⇌ 2 L-Glutamate + L-Lysine  (cytoplasm)

159. Metabolism (Formation/Degradation) of ProGluLys
   2 Water + Prolyl-Glutamatsyl-Lysine ⇌ L-Glutamate + L-Lysine + L-Proline  (cytoplasm)

160. Metabolism (Formation/Degradation) of SerGlyGlu
   2 Water + Seryl-Glycyl-Glutamate ⇌ L-Glutamate + Glycine + L-Serine  (cytoplasm)

161. Metabolism (Formation/Degradation) of TrpGluGly
   2 Water + Tryptophanyl-Glutamyl-Glycine ⇌ L-Glutamate + Glycine + L-Tryptophan  (cytoplasm)

162. Metabolism (Formation/Degradation) of TrpGluLeu
   2 Water + Tryptophanyl-Glutamyl-Leucine ⇌ L-Glutamate + L-Leucine + L-Tryptophan  (cytoplasm)

163. Metabolism (Formation/Degradation) of TrpGluPro
   2 Water + Tryptophanyl-Glutamyl-Proline ⇌ L-Glutamate + L-Tryptophan + L-Proline  (cytoplasm)

164. Metabolism (Formation/Degradation) of TrpGlutyr
   2 Water + Tryptophanyl-Glutamyl-Tyrosine ⇌ L-Glutamate + L-Tyrosine + L-Tryptophan  (cytoplasm)

165. Metabolism (Formation/Degradation) of TrpThrGlu
   2 Water + Tryptophanyl-Threonyl-Glutamate ⇌ L-Glutamate + L-Threonine + L-Tryptophan  (cytoplasm)

166. Metabolism (Formation/Degradation) of TyrGlu
   Water + Tyrosyl-Glutamate ⇌ L-Glutamate + L-Tyrosine  (cytoplasm)

167. Metabolism (Formation/Degradation) of GlytyrLys
   2 Water + Glycyl-Tyrosyl-Lysine ⇌ Glycine + L-Lysine + L-Tyrosine  (cytoplasm)

168. Metabolism (Formation/Degradation) of GlyLysPhe
   2 Water + Glycyl-Lysyl-Phenylalanine ⇌ Glycine + L-Lysine + L-Phenylalanine  (cytoplasm)

169. Metabolism (Formation/Degradation) of GlyValHis
   2 Water + Glycyl-Valyl-Histidine ⇌ Glycine + L-Histidine + L-Valine  (cytoplasm)

170. Metabolism (Formation/Degradation) of HisGlyLys
   2 Water + Histidyl-Lysyl-Lysine ⇌ Glycine + L-Lysine + L-Histidine  (cytoplasm)

171. Metabolism (Formation/Degradation) of TrpGlyVal
   2 Water + Tryptophanyl-Glycyl-Valine ⇌ Glycine + L-Tryptophan + L-Valine  (cytoplasm)

172. Metabolism (Formation/Degradation) of IleTrptyr
   2 Water + Isolecyl-Tryptophanyl-Tyrosine ⇌ L-Tyrosine + L-Isoleucine + L-Tryptophan  (cytoplasm)

173. Metabolism (Formation/Degradation) of HisLysIle
   2 Water + Histidyl-Lysyl-Isoleucine ⇌ L-Lysine + L-Histidine + L-Isoleucine  (cytoplasm)

174. Metabolism (Formation/Degradation) of HisHisLys
   2 Water + Histidyl-Histidyl-Lysine ⇌ L-Lysine + 2 L-Histidine  (cytoplasm)

175. Metabolism (Formation/Degradation) of HisLysThr
   2 Water + Histidyl-Lysyl-Threonine ⇌ L-Threonine + L-Lysine + L-Histidine  (cytoplasm)

176. Metabolism (Formation/Degradation) of HisLysVal
   2 Water + Histidyl-Lysyl-Valine ⇌ L-Lysine + L-Histidine + L-Valine  (cytoplasm)

177. Metabolism (Formation/Degradation) of HisMet
   Water + Histidyl-Methionine ⇌ L-Methionine + L-Histidine  (cytoplasm)

178. Metabolism (Formation/Degradation) of HisProLys
   2 Water + Histidyl-Prolyl-Lysine ⇌ L-Lysine + L-Histidine + L-Proline  (cytoplasm)

179. Metabolism (Formation/Degradation) of MetHisLys
   2 Water + Methionyl-Histidyl-Lysine ⇌ L-Lysine + L-Methionine + L-Histidine  (cytoplasm)

180. Metabolism (Formation/Degradation) of PheLeuHis
   2 Water + Phenylalanyl-Leucyl-Histidine ⇌ L-Histidine + L-Leucine + L-Phenylalanine  (cytoplasm)

181. Metabolism (Formation/Degradation) of ProHis
   Water + Prolyl-Histidine ⇌ L-Histidine + L-Proline  (cytoplasm)

182. Metabolism (Formation/Degradation) of ProHistyr
   2 Water + Prolyl-Histidyl-Tyrosine ⇌ Proton + L-Histidine + L-Tyrosine + L-Proline  (cytoplasm)

183. Metabolism (Formation/Degradation) of SerLysHis
   2 Water + Seryl-Lysyl-Histidine ⇌ L-Serine + L-Lysine + L-Histidine  (cytoplasm)

184. Metabolism (Formation/Degradation) of SerTrpHis
   2 Water + Seryl-Tryptophanyl-Histidine ⇌ L-Serine + L-Histidine + L-Tryptophan  (cytoplasm)

185. Metabolism (Formation/Degradation) of ThrHisHis
   2 Water + Threonyl-Histidinyl-Histidine ⇌ L-Threonine + 2 L-Histidine  (cytoplasm)

186. Metabolism (Formation/Degradation) of TrpHisMet
   2 Water + Tryptophanyl-Histidyl-Methionine ⇌ L-Methionine + L-Histidine + L-Tryptophan  (cytoplasm)

187. Metabolism (Formation/Degradation) of MetMetIle
   2 Water + Methionyl-Methionyl-Isoleucine ⇌ 2 L-Methionine + L-Isoleucine  (cytoplasm)

188. Metabolism (Formation/Degradation) of IleProLys
   2 Water + Isolecyl-Prolyl-Lysine ⇌ L-Lysine + L-Isoleucine + L-Proline  (cytoplasm)

189. Metabolism (Formation/Degradation) of LysPheIle
   2 Water + Lysyl-Phenylalanyl-Isoleucine ⇌ L-Lysine + L-Isoleucine + L-Phenylalanine  (cytoplasm)

190. Metabolism (Formation/Degradation) of LystyrIle
   2 Water + Lysyl-Tyrosyl-Isoleucine ⇌ L-Lysine + L-Tyrosine + L-Isoleucine  (cytoplasm)

191. Metabolism (Formation/Degradation) of TrpIleLys
   2 Water + Tryptophanyl-Isoleucyl-Lysine ⇌ L-Lysine + L-Isoleucine + L-Tryptophan  (cytoplasm)

192. Metabolism (Formation/Degradation) of TrpIleTrp
   2 Water + Tryptophanyl-Isoleucyl-Tryptophan ⇌ L-Isoleucine + 2 L-Tryptophan  (cytoplasm)

193. Metabolism (Formation/Degradation) of TrpThrIle
   2 Water + Tryptophanyl-Threonyl-Isoleucine ⇌ L-Threonine + L-Isoleucine + L-Tryptophan  (cytoplasm)

194. Metabolism (Formation/Degradation) of PhePheThr
   2 Water + Phenylalanyl-Phenylalaninyl-Threonine ⇌ L-Threonine + 2 L-Phenylalanine  (cytoplasm)

195. Metabolism (Formation/Degradation) of LysValPhe
   2 Water + Lysyl-Valyl-Phenylalanine ⇌ L-Lysine + L-Phenylalanine + L-Valine  (cytoplasm)

196. Metabolism (Formation/Degradation) of LysLysLys
   2 Water + Lysyl-Lysyl-Lysine ⇌ 3 L-Lysine  (cytoplasm)

197. Metabolism (Formation/Degradation) of LysValTrp
   2 Water + Lysyl-Valyl-Tryptophan ⇌ L-Lysine + L-Tryptophan + L-Valine  (cytoplasm)

198. Metabolism (Formation/Degradation) of PheLysPro
   2 Water + Phenylalanyl-Lysyl-Proline ⇌ L-Lysine + L-Phenylalanine + L-Proline  (cytoplasm)

199. Metabolism (Formation/Degradation) of PheThrLys
   2 Water + Phenylalanyl-Threonyl-Lysine ⇌ L-Threonine + L-Lysine + L-Phenylalanine  (cytoplasm)

200. Metabolism (Formation/Degradation) of PhetyrLys
   2 Water + Phenylalanyl-Tyrosinyl-Lysine ⇌ L-Lysine + L-Tyrosine + L-Phenylalanine  (cytoplasm)

201. Metabolism (Formation/Degradation) of ProLysPro
   2 Water + Prolyl-Lysyl-Proline ⇌ L-Lysine + 2 L-Proline  (cytoplasm)

202. Metabolism (Formation/Degradation) of ProTrpLys
   2 Water + Prolyl-Tryptophanyl-Lysine ⇌ L-Lysine + L-Tryptophan + L-Proline  (cytoplasm)

203. Metabolism (Formation/Degradation) of SerPheLys
   2 Water + Seryl-Phenylalanyl-Lysine ⇌ L-Serine + L-Lysine + L-Phenylalanine  (cytoplasm)

204. Metabolism (Formation/Degradation) of TrpLys
   Water + Tryptophanyl-Lysine ⇌ L-Lysine + L-Tryptophan  (cytoplasm)

205. Metabolism (Formation/Degradation) of ValLystyr
   2 Water + Valyl-Lysyl-Tyrosine ⇌ L-Lysine + L-Tyrosine + L-Valine  (cytoplasm)

206. Metabolism (Formation/Degradation) of Leutyrtyr
   2 Water + Leucyl-Tyrosyl-Tyrosine ⇌ 2 L-Tyrosine + L-Leucine  (cytoplasm)

207. Metabolism (Formation/Degradation) of LeuLeuTrp
   2 Water + Leucyl-Leucyl-Tryptophan ⇌ 2 L-Leucine + L-Tryptophan  (cytoplasm)

208. Metabolism (Formation/Degradation) of LeuPro
   Water + Leucyl-Proline ⇌ L-Leucine + L-Proline  (cytoplasm)

209. Metabolism (Formation/Degradation) of LeuSerTrp
   2 Water + Leucyl-Seryl-Tryptophan ⇌ L-Serine + L-Leucine + L-Tryptophan  (cytoplasm)

210. Metabolism (Formation/Degradation) of LeuTrp
   Water + Leucyl-Tryptophan ⇌ L-Leucine + L-Tryptophan  (cytoplasm)

211. Metabolism (Formation/Degradation) of LeuVal
   Water + Leucyl-Valine ⇌ L-Leucine + L-Valine  (cytoplasm)

212. Metabolism (Formation/Degradation) of PheLeu
   Water + Phenylalanyl-Leucine ⇌ L-Leucine + L-Phenylalanine  (cytoplasm)

213. Metabolism (Formation/Degradation) of PheTrpLeu
   2 Water + Phenylalanyl-Tryptophanyl-Leucine ⇌ L-Leucine + L-Tryptophan + L-Phenylalanine  (cytoplasm)

214. Metabolism (Formation/Degradation) of TrpLeuVal
   2 Water + Tryptophanyl-Leucyl-Valine ⇌ L-Leucine + L-Tryptophan + L-Valine  (cytoplasm)

215. Metabolism (Formation/Degradation) of TrpProLeu
   2 Water + Tryptophanyl-Prolyl-Leucine ⇌ L-Leucine + L-Tryptophan + L-Proline  (cytoplasm)

216. Metabolism (Formation/Degradation) of ValLeuPhe
   2 Water + Valyl-Leucyl-Phenylalanine ⇌ L-Leucine + L-Phenylalanine + L-Valine  (cytoplasm)

217. Metabolism (Formation/Degradation) of MetTrpPhe
   2 Water + Methionyl-Tryptophanyl-Phenylalanine ⇌ L-Methionine + L-Tryptophan + L-Phenylalanine  (cytoplasm)

218. Metabolism (Formation/Degradation) of ThrtyrMet
   2 Water + Threonyl-Tyrosyl-Methionine ⇌ L-Threonine + L-Methionine + L-Tyrosine  (cytoplasm)

219. Metabolism (Formation/Degradation) of TrpMetVal
   2 Water + Tryptophanyl-Methionyl-Valine ⇌ L-Methionine + L-Tryptophan + L-Valine  (cytoplasm)

220. Metabolism (Formation/Degradation) of TyrValMet
   2 Water + Tyrosyl-Valyl-Methionine ⇌ L-Methionine + L-Tyrosine + L-Valine  (cytoplasm)

221. Metabolism (Formation/Degradation) of Phetyr
   Water + Phenylalanyl-Tyrosine ⇌ L-Tyrosine + L-Phenylalanine  (cytoplasm)

222. Metabolism (Formation/Degradation) of PhePhe
   Water + Phenylalanyl-Phenylalanine ⇌ 2 L-Phenylalanine  (cytoplasm)

223. Metabolism (Formation/Degradation) of PheSerTrp
   2 Water + Phenylalanyl-Seryl-Tryptophan ⇌ L-Serine + L-Tryptophan + L-Phenylalanine  (cytoplasm)

224. Metabolism (Formation/Degradation) of ProPhe
   Water + Prolyl-Phenylalanine ⇌ L-Phenylalanine + L-Proline  (cytoplasm)

225. Metabolism (Formation/Degradation) of TrpPhe
   Water + Tryptophanyl-Phenylalanine ⇌ L-Tryptophan + L-Phenylalanine  (cytoplasm)

226. Metabolism (Formation/Degradation) of TyrPhetyr
   2 Water + Tyrosyl-Phenylalanyl-Tyrosine ⇌ 2 L-Tyrosine + L-Phenylalanine  (cytoplasm)

227. Metabolism (Formation/Degradation) of TyrTrpPhe
   2 Water + Tyrosyl-Tryptophanyl-Phenylalanine ⇌ L-Tyrosine + L-Tryptophan + L-Phenylalanine  (cytoplasm)

228. Metabolism (Formation/Degradation) of ValTrpPhe
   2 Water + Valyl-Tryptophanyl-Phenylalanine ⇌ L-Tryptophan + L-Phenylalanine + L-Valine  (cytoplasm)

229. Metabolism (Formation/Degradation) of ProTrpThr
   2 Water + Prolyl-Tryptophanyl-Threonine ⇌ L-Threonine + L-Tryptophan + L-Proline  (cytoplasm)

230. Metabolism (Formation/Degradation) of ProProPro
   2 Water + Prolyl-Prolyl-Proline ⇌ 3 L-Proline  (cytoplasm)

231. Metabolism (Formation/Degradation) of TrpProVal
   2 Water + Tryptophanyl-Prolyl-Valine ⇌ L-Tryptophan + L-Proline + L-Valine  (cytoplasm)

232. Metabolism (Formation/Degradation) of ValProTrp
   2 Water + Valyl-Prolyl-Tryptophan ⇌ L-Tryptophan + L-Proline + L-Valine  (cytoplasm)

233. Metabolism (Formation/Degradation) of TrpGlyLeu
   L-Tryptophan + Glycylleucine ⇌ Water + Tryptophanyl-Glycyl-Leucine  (cytoplasm)

234. Metabolism (Formation/Degradation) of TrpGlyPhe
   L-Tryptophan + Glycyl-Phenylalanine ⇌ Water + Tryptophanyl-Glycyl-Phenylalanine  (cytoplasm)

235. Metabolism (Formation/Degradation) of TrpProGly
   L-Tryptophan + L-Prolinylglycine ⇌ Water + Proton + Tryptophanyl-Prolyl-Glycine  (cytoplasm)

236. Metabolism (Formation/Degradation) of TrpSertyr
   2 Water + Tryptophanyl-Seryl-Tyrosine ⇌ L-Serine + L-Tyrosine + L-Tryptophan  (cytoplasm)

237. Metabolism (Formation/Degradation) of TrpThrtyr
   2 Water + Tryptophanyl-Threonyl-Tyrosine ⇌ L-Threonine + L-Tyrosine + L-Tryptophan  (cytoplasm)

238. Metabolism (Formation/Degradation) of TyrThr
   Water + Tyrosyl-Threonine ⇌ L-Threonine + L-Tyrosine  (cytoplasm)

239. Metabolism (Formation/Degradation) of Trptyrtyr
   2 Water + Tryptophanyl-Tyrosyl-Tyrosine ⇌ 2 L-Tyrosine + L-Tryptophan  (cytoplasm)

240. Metabolism (Formation/Degradation) of ValTrpVal
   2 Water + Valyl-Tryptophanyl-Valine ⇌ L-Tryptophan + 2 L-Valine  (cytoplasm)

241. Metabolism (Formation/Degradation) of ValVal
   Water + Valyl-Valine ⇌ 2 L-Valine  (cytoplasm)

242. Metabolism (Formation/Degradation) of Tyrtyr
   Water + Tyrosyl-Tyrosine ⇌ 2 L-Tyrosine  (cytoplasm)